Carbon fixation in photosynthetic organisms - Mycobacterium tuberculosis variant bovis BCG Tokyo 172
KEGG pathway mbt00710
Organism: Mycobacterium tuberculosis variant bovis BCG Tokyo 172 (Prokaryotes > Bacteria > Actinomycetota > Mycobacterium)
The steps and any description are KEGG's general ones. This genome's genes are matched to them by orthology.
Class: Metabolism > Energy metabolism

Reductive pentose phosphate cycle (Calvin cycle) (module M00165, partly present)
1) CO2 + D-Ribulose 1,5-bisphosphate => 3-Phospho-D-glycerate. Reaction R00024. No gene is listed for this step.
2) 3-Phospho-D-glycerate => 3-Phospho-D-glyceroyl phosphate. ATP + 3-Phospho-D-glycerate <=> ADP + 3-Phospho-D-glyceroyl phosphate (R01512, EC 2.7.2.3). Catalysed by phosphoglycerate kinase: pgk (JTY_1473).
3) 3-Phospho-D-glyceroyl phosphate => D-Glyceraldehyde 3-phosphate. D-Glyceraldehyde 3-phosphate + Orthophosphate + NAD+ <=> 3-Phospho-D-glyceroyl phosphate + NADH + H+ (R01061, EC 1.2.1.12). Catalysed by glyceraldehyde 3-phosphate dehydrogenase (phosphorylating): gap (JTY_1472).
4) D-Glyceraldehyde 3-phosphate <=> Glycerone phosphate (R01015, EC 5.3.1.1). Catalysed by triosephosphate isomerase (TIM): tpiA (JTY_1474).
5) D-Glyceraldehyde 3-phosphate + Glycerone phosphate => D-Fructose 1,6-bisphosphate. D-Fructose 1,6-bisphosphate <=> Glycerone phosphate + D-Glyceraldehyde 3-phosphate (R01068, EC 4.1.2.13). Catalysed by fructose-bisphosphate aldolase, class II: fba (JTY_0371).
6) D-Fructose 1,6-bisphosphate => D-Fructose 6-phosphate. D-Fructose 1,6-bisphosphate + H2O <=> D-Fructose 6-phosphate + Orthophosphate (R00762, EC 3.1.3.11). Catalysed by fructose-1,6-bisphosphatase II: glpX (JTY_1132).
7) D-Fructose 6-phosphate + D-Glyceraldehyde 3-phosphate <=> D-Erythrose 4-phosphate + D-Xylulose 5-phosphate (R01067, EC 2.2.1.1). Catalysed by transketolase: tkt (JTY_1485).
8) D-Erythrose 4-phosphate + Glycerone phosphate => Sedoheptulose 1,7-bisphosphate. Sedoheptulose 1,7-bisphosphate <=> Glycerone phosphate + D-Erythrose 4-phosphate (R01829, EC 4.1.2.13). Catalysed by fructose-bisphosphate aldolase, class II: fba.
9) From the product of step 7: D-Erythrose 4-phosphate + D-Fructose 6-phosphate => Sedoheptulose 7-phosphate + D-Glyceraldehyde 3-phosphate. Sedoheptulose 7-phosphate + D-Glyceraldehyde 3-phosphate <=> D-Erythrose 4-phosphate + D-Fructose 6-phosphate (R08575, EC 2.2.1.2). Catalysed by transaldolase: tal (JTY_1484).
10) From the product of step 8: Sedoheptulose 1,7-bisphosphate => Sedoheptulose 7-phosphate. Reaction R01845. No gene is listed for this step.
11) Sedoheptulose 7-phosphate + D-Glyceraldehyde 3-phosphate <=> D-Ribose 5-phosphate + D-Xylulose 5-phosphate (R01641, EC 2.2.1.1). Catalysed by transketolase: tkt.
12) D-Ribose 5-phosphate <=> D-Ribulose 5-phosphate (R01056, EC 5.3.1.6). Catalysed by ribose 5-phosphate isomerase B: rpiB (JTY_2479).
13) From the product of step 11: D-Xylulose 5-phosphate => D-Ribulose 5-phosphate. D-Ribulose 5-phosphate <=> D-Xylulose 5-phosphate (R01529, EC 5.1.3.1). Catalysed by ribulose-phosphate 3-epimerase: rpe (JTY_1444).
14) D-Ribulose 5-phosphate => D-Ribulose 1,5-bisphosphate. Reaction R01523. No gene is listed for this step.

Further reactions
  Oxaloacetate => (S)-Malate. (S)-Malate + NAD+ <=> Oxaloacetate + NADH + H+ (R00342, EC 1.1.1.37). Catalysed by malate dehydrogenase: mdh (JTY_1275).
  Pyruvate => Phosphoenolpyruvate. ATP + Pyruvate + Orthophosphate <=> AMP + Phosphoenolpyruvate + Diphosphate (R00206, EC 2.7.9.1). Catalysed by pyruvate, orthophosphate dikinase: ppdK (JTY_1161).
